Vitamin B6 metabolism in Methylobacterium aquaticum
Subsystem of KBase model GCF_001548015.1, a genome-scale metabolic model of Methylobacterium aquaticum. It holds 11 reactions and 10 genes.
The model file names no subsystems; reactions are grouped by the subsystem or pathway that their identifiers have in BiGG, VMH, KEGG or MetaCyc, so a group may be only a fragment of its pathway.

1. pyridoxine 5'-phosphate synthase, EC 2.6.99.2
   1-deoxy-D-xylulose5-phosphate + 3-Amino-2-oxopropyl phosphate -> 2 H2O + Phosphate + H+ + Pyridoxine phosphate  (cytosol)
   Genes: Maq22A_RS12375

2. ATP:pyridoxine 5'-phosphotransferase, EC 2.7.1.-, 2.7.1.35
   ATP + Pyridoxol <-> ADP + H+ + Pyridoxine phosphate  (cytosol)
   Genes: Maq22A_RS01310

3. Pyridoxine 5-phosphate:oxygen oxidoreductase (deaminating), EC 1.4.3.5
   O2 + Pyridoxine phosphate -> Pyridoxal phosphate + H2O2  (cytosol)
   Genes: Maq22A_RS15635 and Maq22A_RS03810

4. ATP:pyridoxal 5'-phosphotransferase, EC 2.7.1.35
   ATP + Pyridoxal <-> ADP + Pyridoxal phosphate + H+  (cytosol)
   Genes: Maq22A_RS01310

5. D-erythrose 4-phosphate:NAD+ oxidoreductase, EC 1.2.1.72
   H2O + NAD + D-Erythrose4-phosphate -> NADH + 2 H+ + 4-Phosphoerythronate  (cytosol)
   Genes: Maq22A_RS25185

6. NAD-dependent threonine 4-phosphate dehydrogenase, EC 1.1.1.262
   NAD + 4-(Phosphonooxy)-threonine <-> NADH + H+ + 2-Amino-3-oxo-4-phosphonooxybutyrate  (cytosol)
   Genes: Maq22A_RS27405 and Maq22A_RS31120 and Maq22A_RS21545

7. O-Phospho-4-hydroxy-L-threonine phospho-lyase (adding water), EC 4.2.3.1
   H2O + 4-(Phosphonooxy)-threonine -> Phosphate + 4-Hydroxy-L-threonine  (cytosol)
   Genes: Maq22A_RS23410

8. ATP:pyridoxal 5'-phosphotransferase, EC 2.7.1.35
   ATP + PM <-> ADP + H+ + Pyridoxamine phosphate  (cytosol)
   Genes: Maq22A_RS01310

9. Pyridoxamine-5'-phosphate:oxygen oxidoreductase (deaminating), EC 1.4.3.5
   H2O + O2 + Pyridoxamine phosphate -> NH3 + Pyridoxal phosphate + H2O2  (cytosol)
   Genes: Maq22A_RS15635 and Maq22A_RS03810

10. O-Phospho-4-hydroxy-L-threonine:2-oxoglutarate aminotransferase, EC 2.6.1.52
   2-Oxoglutarate + 4-(Phosphonooxy)-threonine <-> L-Glutamate + 2-Oxo-3-hydroxy-4-phosphobutanoate  (cytosol)
   Genes: Maq22A_RS28095

11. Pyridoxal 5-phosphate synthase
   L-Glutamine + Glyceraldehyde3-phosphate + D-Ribulose5-phosphate -> 3 H2O + Phosphate + Pyridoxal phosphate + L-Glutamate + H+  (cytosol)